Path2Models BMID000000142388: Fatty acid biosynthesis
Organism: Chlamydia trachomatis E/Bour
43 reactions and 11 genes.
The model assigns no subsystems; reactions are grouped by the KEGG pathway of their KEGG reaction, so a group may be only a fragment of its pathway. Arrows are two-way because the pipeline did not curate directions.

- H(+) + NADH(2-) + (2E)-Octadecenoyl-[acp] ⇌ Octadecanoyl-[acyl-carrier protein] + NAD(+) in the intracellular. R07765 (EC 1.3.1.93), encoded by BOUR_00106.
- H(+) + NADH(2-) + trans-Hexadec-2-enoyl-[acp] ⇌ NAD(+) + palmitoyl-[acyl-carrier protein] in the intracellular. Hexadecanoyl-[acyl-carrier protein]:malonyl-CoA C-acyltransferase(decarboxylating, oxoacyl- and enoyl-reducing) (EC 1.3.1.9, 2.3.1.86), encoded by BOUR_00106.
- CO(2) + 3-Oxostearoyl-[acp] + holo-[acyl-carrier protein] ⇌ carboxyacetyl-[acyl-carrier protein] + palmitoyl-[acyl-carrier protein] in the intracellular. R07762 (EC 2.3.1.179, 2.3.1.199, 2.3.1.41), encoded by BOUR_00827.
- H(+) + trans-Hexadec-2-enoyl-[acp] + NADPH ⇌ NADP(+) + palmitoyl-[acyl-carrier protein] in the intracellular. Hexadecanoyl-[acyl-carrier protein:malonyl-CoA C-acyltransferase(decarboxylating, oxoacyl- and enoyl-reducing and thioester-hydrolysing) (EC 1.3.1.10, 2.3.1.85), encoded by BOUR_00106.
- H(+) + 3-Oxostearoyl-[acp] + NADPH ⇌ 3-Hydroxyoctadecanoyl-[acp] + NADP(+) in the intracellular. R07763 (EC 1.1.1.100), encoded by BOUR_00249.
- H2O + (2E)-Octadecenoyl-[acp] ⇌ 3-Hydroxyoctadecanoyl-[acp] in the intracellular. R07764 (EC 4.2.1.134), encoded by BOUR_00568.
- H(+) + 3-oxopalmitoyl-[acyl-carrier protein] + NADPH ⇌ (3R)-3-Hydroxypalmitoyl-[acyl-carrier protein] + NADP(+) in the intracellular. (3R)-3-Hydroxypalmitoyl-[acyl-carrier-protein]:NADP+ oxidoreductase (EC 1.1.1.100, 2.3.1.85, 2.3.1.86), encoded by BOUR_00249.
- H2O + trans-Hexadec-2-enoyl-[acp] ⇌ (3R)-3-Hydroxypalmitoyl-[acyl-carrier protein] in the intracellular. (3R)-3-Hydroxypalmitoyl-[acyl-carrier-protein] hydro-lyase (EC 2.3.1.85, 2.3.1.86, 4.2.1.59, 4.2.1.61), encoded by BOUR_00568.
- H(+) + 3-Oxotetradecanoyl-[acp] + NADPH ⇌ (3R)-3-Hydroxytetradecanoyl-[acyl-carrier protein] + NADP(+) in the intracellular. (3R)-3-Hydroxytetradecanoyl-[acyl-carrier-protein]:NADP+ oxidoreductase (EC 1.1.1.100, 2.3.1.85, 2.3.1.86), encoded by BOUR_00249.
- H2O + trans-Tetradec-2-enoyl-[acp] ⇌ (3R)-3-Hydroxytetradecanoyl-[acyl-carrier protein] in the intracellular. (3R)-3-Hydroxypalmitoyl-[acyl-carrier-protein] hydro-lyase (EC 2.3.1.85, 2.3.1.86, 4.2.1.59, 4.2.1.61), encoded by BOUR_00568.
- H(+) + 3-Oxododecanoyl-[acp] + NADPH ⇌ (R)-3-Hydroxydodecanoyl-[acp] + NADP(+) in the intracellular. (3R)-3-Hydroxydodecanoyl-[acyl-carrier-protein]:NADP+ oxidoreductase (EC 1.1.1.100, 2.3.1.85, 2.3.1.86), encoded by BOUR_00249.
- H2O + trans-Dodec-2-enoyl-[acp] ⇌ (R)-3-Hydroxydodecanoyl-[acp] in the intracellular. (3R)-3-Hydroxybutanoyl-[acyl-carrier-protein] hydro-lyase (EC 2.3.1.85, 2.3.1.86, 4.2.1.58, 4.2.1.59, 4.2.1.60, 4.2.1.61), encoded by BOUR_00568.
- H(+) + 3-Oxodecanoyl-[acp] + NADPH ⇌ (3R)-3-Hydroxydecanoyl-[acyl-carrier protein] + NADP(+) in the intracellular. (3R)-3-Hydroxydecanoyl-[acyl-carrier-protein]:NADP+ oxidoreductase (EC 1.1.1.100, 2.3.1.85, 2.3.1.86), encoded by BOUR_00249.
- H2O + trans-Dec-2-enoyl-[acp] ⇌ (3R)-3-Hydroxydecanoyl-[acyl-carrier protein] in the intracellular. (3R)-3-Hydroxybutanoyl-[acyl-carrier-protein] hydro-lyase (EC 2.3.1.85, 2.3.1.86, 4.2.1.58, 4.2.1.59, 4.2.1.60, 4.2.1.61), encoded by BOUR_00568.
- H(+) + 3-Oxooctanoyl-[acp] + NADPH ⇌ (3R)-3-Hydroxyoctanoyl-[acyl-carrier protein] + NADP(+) in the intracellular. (3R)-3-Hydroxyoctanoyl-[acyl-carrier-protein]:NADP+ oxidoreductase (EC 1.1.1.100, 2.3.1.85, 2.3.1.86), encoded by BOUR_00249.
- H2O + trans-Oct-2-enoyl-[acp] ⇌ (3R)-3-Hydroxyoctanoyl-[acyl-carrier protein] in the intracellular. (3R)-3-Hydroxybutanoyl-[acyl-carrier-protein] hydro-lyase (EC 2.3.1.85, 2.3.1.86, 4.2.1.58, 4.2.1.59, 4.2.1.61), encoded by BOUR_00568.
- H(+) + 3-Oxohexanoyl-[acp] + NADPH ⇌ (R)-3-Hydroxyhexanoyl-[acp] + NADP(+) in the intracellular. (3R)-3-Hydroxyhexanoyl-[acyl-carrier-protein]:NADP+ oxidoreductase (EC 1.1.1.100, 2.3.1.85, 2.3.1.86), encoded by BOUR_00249.
- H2O + trans-Hex-2-enoyl-[acp] ⇌ (R)-3-Hydroxyhexanoyl-[acp] in the intracellular. (3R)-3-Hydroxybutanoyl-[acyl-carrier-protein] hydro-lyase (EC 2.3.1.85, 2.3.1.86, 4.2.1.58, 4.2.1.59), encoded by BOUR_00568.
- H(+) + acetoacetyl-[acyl-carrier protein] + NADPH ⇌ NADP(+) + (3R)-3-Hydroxybutanoyl-[acyl-carrier protein] in the intracellular. (3R)-3-Hydroxybutanoyl-[acyl-carrier protein]:NADP+ oxidoreductase (EC 1.1.1.100, 2.3.1.85, 2.3.1.86), encoded by BOUR_00249.
- H2O + But-2-enoyl-[acyl-carrier protein] ⇌ (3R)-3-Hydroxybutanoyl-[acyl-carrier protein] in the intracellular. (3R)-3-Hydroxybutanoyl-[acyl-carrier-protein] hydro-lyase (EC 4.2.1.58, 4.2.1.59), encoded by BOUR_00568.
- H(+) + trans-Tetradec-2-enoyl-[acp] + NADPH ⇌ NADP(+) + myristoyl-[acyl-carrier protein] in the intracellular. Tetradecanoyl-[acyl-carrier protein]:malonyl-CoA C-acyltransferase(decarboxylating, oxoacyl- and enoyl-reducing and thioester-hydrolysing) (EC 1.3.1.10, 2.3.1.85), encoded by BOUR_00106.
- CO(2) + 3-oxopalmitoyl-[acyl-carrier protein] + holo-[acyl-carrier protein] ⇌ carboxyacetyl-[acyl-carrier protein] + myristoyl-[acyl-carrier protein] in the intracellular. Tetradecanoyl-[acyl-carrier protein]:malonyl-[acyl-carrier-protein] C-acyltransferase (decarboxylating) (EC 2.3.1.179, 2.3.1.180, 2.3.1.41, 2.3.1.85, 2.3.1.86), encoded by BOUR_00827.
- acetyl-[acyl-carrier protein] + carboxyacetyl-[acyl-carrier protein] ⇌ acetoacetyl-[acyl-carrier protein] + CO(2) + holo-[acyl-carrier protein] in the intracellular. Acyl-[acyl-carrier-protein]:malonyl-[acyl-carrier-protein] C-acyltransferase (decarboxylating) (EC 2.3.1.179, 2.3.1.180, 2.3.1.41, 2.3.1.85, 2.3.1.86), encoded by BOUR_00251 or BOUR_00827.
- CoA + acetyl-[acyl-carrier protein] ⇌ acetyl-CoA(4-) + holo-[acyl-carrier protein] in the intracellular. acetyl-CoA:[acyl-carrier-protein] S-acetyltransferase (EC 2.3.1.179, 2.3.1.180, 2.3.1.38, 2.3.1.41, 2.3.1.85, 2.3.1.86), encoded by BOUR_00251 or MetaCyc_GJU4_863_MONOMER.
- CO(2) + 3-Oxotetradecanoyl-[acp] + holo-[acyl-carrier protein] ⇌ carboxyacetyl-[acyl-carrier protein] + a dodecanoyl-[acp] in the intracellular. dodecanoyl-[acyl-carrier-protein]:malonyl-[acyl-carrier-protein] C-acyltransferase (decarboxylating) (EC 2.3.1.179, 2.3.1.180, 2.3.1.41, 2.3.1.85, 2.3.1.86), encoded by BOUR_00827.
- H(+) + NADH(2-) + trans-Dodec-2-enoyl-[acp] ⇌ a dodecanoyl-[acp] + NAD(+) in the intracellular. Dodecanoyl-[acyl-carrier protein]:malonyl-CoA C-acyltransferase(decarboxylating, oxoacyl- and enoyl-reducing) (EC 1.3.1.9, 2.3.1.86), encoded by BOUR_00106.
- H(+) + trans-Dodec-2-enoyl-[acp] + NADPH ⇌ NADP(+) + a dodecanoyl-[acp] in the intracellular. Dodecanoyl-[acyl-carrier protein]: malonyl-CoA C-acyltransferase(decarboxylating, oxoacyl- and enoyl-reducing and thioester-hydrolysing) (EC 1.3.1.10, 2.3.1.85), encoded by BOUR_00106.
- H2O + a dodecanoyl-[acp] ⇌ H(+) + laurate + holo-[acyl-carrier protein] in the intracellular. Dodecanoyl-[acyl-carrier-protein] hydrolase (EC 3.1.2.14, 3.1.2.21), no gene assigned.
- CO(2) + 3-Oxododecanoyl-[acp] + holo-[acyl-carrier protein] ⇌ decanoyl-[acyl-carrier protein] + carboxyacetyl-[acyl-carrier protein] in the intracellular. Decanoyl-[acyl-carrier protein]:malonyl-[acyl-carrier-protein] C-acyltransferase (decarboxylating) (EC 2.3.1.179, 2.3.1.180, 2.3.1.41, 2.3.1.85, 2.3.1.86), encoded by BOUR_00827.
- H(+) + NADH(2-) + trans-Dec-2-enoyl-[acp] ⇌ decanoyl-[acyl-carrier protein] + NAD(+) in the intracellular. Decanoyl-[acyl-carrier protein]:malonyl-CoA C-acyltransferase(decarboxylating, oxoacyl- and enoyl-reducing) (EC 1.3.1.9, 2.3.1.86), encoded by BOUR_00106.
- H(+) + trans-Dec-2-enoyl-[acp] + NADPH ⇌ decanoyl-[acyl-carrier protein] + NADP(+) in the intracellular. Decanoyl-[acyl-carrier protein]:malonyl-CoA C-acyltransferase(decarboxylating, oxoacyl- and enoyl-reducing and thioester-hydrolysing) (EC 1.3.1.10, 2.3.1.85), encoded by BOUR_00106.
- H(+) + trans-Oct-2-enoyl-[acp] + NADPH ⇌ NADP(+) + octanoyl-[acyl-carrier protein] in the intracellular. Octanoyl-[acyl-carrier protein]:malonyl-CoA C-acyltransferase(decarboxylating, oxoacyl- and enoyl-reducing and thioester-hydrolysing) (EC 1.3.1.10, 2.3.1.85), encoded by BOUR_00106.
- H(+) + trans-Hex-2-enoyl-[acp] + NADPH ⇌ Hexanoyl-[acp] + NADP(+) in the intracellular. Hexanoyl-[acyl-carrier protein]:oxoacyl- and enoyl-reducing and thioester-hydrolysing) (EC 1.3.1.10, 2.3.1.85), encoded by BOUR_00106.
- CO(2) + 3-Oxooctanoyl-[acp] + holo-[acyl-carrier protein] ⇌ carboxyacetyl-[acyl-carrier protein] + Hexanoyl-[acp] in the intracellular. hexanoyl-[acyl-carrier protein]:malonyl-[acyl-carrier-protein] C-acyltransferase (decarboxylating) (EC 2.3.1.179, 2.3.1.180, 2.3.1.41, 2.3.1.85, 2.3.1.86), encoded by BOUR_00827.
- H(+) + NADH(2-) + trans-Hex-2-enoyl-[acp] ⇌ Hexanoyl-[acp] + NAD(+) in the intracellular. Hexanoyl-[acyl-carrier protein]:malonyl-CoA C-acyltransferase(decarboxylating, oxoacyl- and enoyl-reducing) (EC 1.3.1.9, 2.3.1.86), encoded by BOUR_00106.
- H(+) + NADH(2-) + trans-Tetradec-2-enoyl-[acp] ⇌ myristoyl-[acyl-carrier protein] + NAD(+) in the intracellular. Tetradecanoyl-[acyl-carrier protein]:malonyl-CoA C-acyltransferase(decarboxylating, oxoacyl- and enoyl-reducing) (EC 1.3.1.9, 2.3.1.86), encoded by BOUR_00106.
- H(+) + NADH(2-) + trans-Oct-2-enoyl-[acp] ⇌ NAD(+) + octanoyl-[acyl-carrier protein] in the intracellular. Octanoyl-[acyl-carrier protein]:malonyl-CoA C-acyltransferase(decarboxylating, oxoacyl- and enoyl-reducing) (EC 1.3.1.9, 2.3.1.86), encoded by BOUR_00106.
- H(+) + NADH(2-) + But-2-enoyl-[acyl-carrier protein] ⇌ Butyryl-[acp] + NAD(+) in the intracellular. Butyryl-[acyl-carrier protein]:malonyl-CoA C-acyltransferase(decarboxylating, oxoacyl- and enoyl-reducing) (EC 1.3.1.9, 2.3.1.86), encoded by BOUR_00106.
- CO(2) + 3-Oxohexanoyl-[acp] + holo-[acyl-carrier protein] ⇌ carboxyacetyl-[acyl-carrier protein] + Butyryl-[acp] in the intracellular. butyryl-[acyl-carrier protein]:malonyl-[acyl-carrier-protein] C-acyltransferase (decarboxylating) (EC 2.3.1.179, 2.3.1.180, 2.3.1.41, 2.3.1.85, 2.3.1.86), encoded by BOUR_00827.
- H(+) + But-2-enoyl-[acyl-carrier protein] + NADPH ⇌ Butyryl-[acp] + NADP(+) in the intracellular. Butyryl-[acyl-carrier protein]:malonyl-CoA C-acyltransferase(decarboxylating, oxoacyl- and enoyl-reducing and thioester-hydrolysing) (EC 1.3.1.10), encoded by BOUR_00106.
- CO(2) + 3-Oxodecanoyl-[acp] + holo-[acyl-carrier protein] ⇌ carboxyacetyl-[acyl-carrier protein] + octanoyl-[acyl-carrier protein] in the intracellular. Octanoyl-[acyl-carrier protein]:malonyl-[acyl-carrier-protein] C-acyltransferase (decarboxylating) (EC 2.3.1.179, 2.3.1.180, 2.3.1.41, 2.3.1.85, 2.3.1.86), encoded by BOUR_00827.
- CoA + carboxyacetyl-[acyl-carrier protein] ⇌ malonyl-CoA(5-) + holo-[acyl-carrier protein] in the intracellular. Malonyl-CoA:[acyl-carrier-protein] S-malonyltransferase (EC 2.3.1.0, 2.3.1.39, 2.3.1.85, 2.3.1.86), encoded by BOUR_00250.
- H(+) + malonyl-CoA(5-) + ADP + phosphate ⇌ acetyl-CoA(4-) + ATP + bicarbonate in the intracellular. Acetyl-CoA:carbon-dioxide ligase (ADP-forming) (EC 6.4.1.2), encoded by BOUR_00127 or BOUR_00128 or BOUR_00277 or BOUR_00305.

Genes: BOUR_00106, BOUR_00568, BOUR_00827, BOUR_00249, BOUR_00251, MetaCyc_GJU4_863_MONOMER, BOUR_00250, BOUR_00127, BOUR_00128, BOUR_00277, BOUR_00305